# Ribosome - Rhizobium etli bv. mimosae IE4771
KEGG pathway rei03010
Organism: Rhizobium etli bv. mimosae IE4771 (Prokaryotes > Bacteria > Alphaproteobacteria > Rhizobium)
Projected from a reference pathway through KEGG orthologs, so not all of it need apply to this organism.
Class: Genetic Information Processing > Translation

[Genes]
rpsA (IE4771_CH00111): 30S ribosomal protein S1 [K02945]
rpsB (IE4771_CH02044): 30S ribosomal protein S2 [K02967]
rpsC (IE4771_CH01746): 30S ribosomal protein S3 [K02982]
rpsD (IE4771_CH02439): 30S ribosomal protein S4 [K02986]
rpsE (IE4771_CH01757): 30S ribosomal protein S5 [K02988]
rpsF (IE4771_CH01499): 30S ribosomal protein S6 [K02990]
rpsG (IE4771_CH01736): 30S ribosomal protein S7 [K02992]
rpsH (IE4771_CH01754): 30S ribosomal protein S8 [K02994]
rpsI (IE4771_CH01618): 30S ribosomal protein S9 [K02996]
rpsJ (IE4771_CH01739): 30S ribosomal protein S10 [K02946]
rpsK (IE4771_CH01764): 30S ribosomal protein S11 [K02948]
rpsL (IE4771_CH01735): 30S ribosomal protein S12 [K02950]
rpsM (IE4771_CH01762): 30S ribosomal protein S13 [K02952]
rpsN (IE4771_CH01753): 30S ribosomal protein S14 [K02954]
rpsO (IE4771_CH00127): 30S ribosomal protein S15 [K02956]
rpsP (IE4771_CH04293): 30S ribosomal protein S16 [K02959]
rpsQ (IE4771_CH01749): 30S ribosomal protein S17 [K02961]
rpsR (IE4771_CH01498): 30S ribosomal protein S18 [K02963]
rpsS (IE4771_CH01744): 30S ribosomal protein S19 [K02965]
rpsT (IE4771_CH00394): 30S ribosomal protein S20 [K02968]
rpsU-3 (IE4771_PE00673): 30S ribosomal protein S21 3 [K02970]
rpsU-1 (IE4771_CH01241): 30S ribosomal protein S21 1 [K02970]
rpsU-2 (IE4771_CH03927): 30S ribosomal protein S21 2 [K02970]
rplA (IE4771_CH01727): 50S ribosomal protein L1 [K02863]
rplB (IE4771_CH01743): 50S ribosomal protein L2 [K02886]
rplC (IE4771_CH01740): 50S ribosomal protein L3 [K02906]
rplD (IE4771_CH01741): 50S ribosomal protein L4 [K02926]
rplE (IE4771_CH01752): 50S ribosomal protein L5 [K02931]
rplF (IE4771_CH01755): 50S ribosomal protein L6 [K02933]
rplL (IE4771_CH01730): 50S ribosomal protein L7/L12 [K02935]
rplI (IE4771_CH01496): 50S ribosomal protein L9 [K02939]
rplJ (IE4771_CH01729): 50S ribosomal protein L10 [K02864]
rplK (IE4771_CH01726): 50S ribosomal protein L11 [K02867]
rplM (IE4771_CH01619): 50S ribosomal protein L13 [K02871]
rplN (IE4771_CH01750): 50S ribosomal protein L14 [K02874]
rplO (IE4771_CH01759): 50S ribosomal protein L15 [K02876]
rplP (IE4771_CH01747): 50S ribosomal protein L16 [K02878]
rplQ (IE4771_CH01767): 50S ribosomal protein L17 [K02879]
rplR (IE4771_CH01756): 50S ribosomal protein L18 [K02881]
rplS (IE4771_CH04296): 50S ribosomal protein L19 [K02884]
rplT (IE4771_CH00285): 50S ribosomal protein L20 [K02887]
rplU (IE4771_CH04398): 50S ribosomal protein L21 [K02888]
rplV (IE4771_CH01745): 50S ribosomal protein L22 [K02890]
rplW (IE4771_CH01742): 50S ribosomal protein L23 [K02892]
rplX (IE4771_CH01751): 50S ribosomal protein L24 [K02895]
rplY (IE4771_CH03282): 50S ribosomal protein L25 [K02897]
rpmA (IE4771_CH04399): 50S ribosomal protein L27 [K02899]
rpmB (IE4771_CH04133): 50S ribosomal protein L28 [K02902]
rpmC (IE4771_CH01748): 50S ribosomal protein L29 [K02904]
rpmD (IE4771_CH01758): 50S ribosomal protein L30 [K02907]
rpmE (IE4771_CH03803): 50S ribosomal protein L31 [K02909]
rpmF (IE4771_CH04351): 50S ribosomal protein L32 [K02911]
rpmG (IE4771_CH01690): 50S ribosomal protein L33 [K02913]
rpmH (IE4771_CH00474): 50S ribosomal protein L34 [K02914]
rpmI (IE4771_CH00284): 50S ribosomal protein L35 [K02916]
rpmJ (IE4771_CH03843): 50S ribosomal protein L36 [K02919]
IE4771_CH00064: 16S ribosomal RNA [K01977]
IE4771_CH04062: 16S ribosomal RNA [K01977]
IE4771_CH03676: 16S ribosomal RNA [K01977]
IE4771_CH00068: 23S ribosomal RNA [K01980]
IE4771_CH03672: 23S ribosomal RNA [K01980]
IE4771_CH04058: 23S ribosomal RNA [K01980]
IE4771_CH00069: 5S ribosomal RNA [K01985]
IE4771_CH03671: 5S ribosomal RNA [K01985]
IE4771_CH04057: 5S ribosomal RNA [K01985]
